One subsystem of GCA_025148125.1 (dienerlab/2026_strain_course), a genome-scale metabolic model of an organism or community that the file does not name: 4 reactions and 1 gene.

- L-Serine -> Pyruvate + NH3 in the cytosol. L-serine ammonia-lyase (EC 4.3.1.19), encoded by CP102267_1_3128.
- L-Serine <-> H2O + Dehydroalanine in the cytosol. L-Serine hydro-lyase (deaminating) (EC 4.3.1.17), encoded by CP102267_1_3128.
- H2O + Dehydroalanine -> Pyruvate + NH3 in the cytosol. 2-Aminoacrylate aminohydrolase (EC 4.3.1.17), encoded by CP102267_1_3128.
- H2O + 2-iminiopropanoate -> Pyruvate + NH3 in the cytosol. 2-iminopropanoate deaminase (EC 3.5.99.10), no gene assigned.

Subsystem: L-serine degradation